# Metabolic pathways - Chryseobacterium sp. 6424 (part 3 of 5)
KEGG pathway chrz01100
Organism: Chryseobacterium sp. 6424 (Prokaryotes > Bacteria > Bacteroidota > Chryseobacterium)
Genes are placed on KEGG's reference pathway by orthology. The organism may not use every step.

## Pimeloyl-ACP biosynthesis, BioC-BioH pathway, malonyl-ACP => pimeloyl-ACP (module M00572, partly present)
2. Malonyl-[acp] methyl ester <=> 3-Ketoglutaryl-[acp] methyl ester. Malonyl-[acp] methyl ester + Malonyl-[acyl-carrier protein] <=> 3-Ketoglutaryl-[acp] methyl ester + CO2 + Acyl-carrier protein (R10115, EC 2.3.1.179). Catalysed by 3-oxoacyl-[acyl-carrier-protein] synthase II: fabF.
3. 3-Ketoglutaryl-[acp] methyl ester <=> 3-Hydroxyglutaryl-[acp] methyl ester. 3-Ketoglutaryl-[acp] methyl ester + NADPH + H+ <=> 3-Hydroxyglutaryl-[acp] methyl ester + NADP+ (R10116, EC 1.1.1.100). Catalysed by 3-oxoacyl-[acyl-carrier protein] reductase: fabG.
4. 3-Hydroxyglutaryl-[acp] methyl ester <=> Enoylglutaryl-[acp] methyl ester. Reaction R10117. No gene is listed for this step.
5. Enoylglutaryl-[acp] methyl ester <=> Glutaryl-[acp] methyl ester. Enoylglutaryl-[acp] methyl ester + NADPH + H+ <=> Glutaryl-[acp] methyl ester + NADP+ (R10118, EC 1.3.1.10). Catalysed by enoyl-[acyl-carrier protein] reductase I: CO230_11105.
6. Glutaryl-[acp] methyl ester <=> 3-Ketopimeloyl-[acp] methyl ester. Glutaryl-[acp] methyl ester + Malonyl-[acyl-carrier protein] <=> 3-Ketopimeloyl-[acp] methyl ester + CO2 + Acyl-carrier protein (R10119, EC 2.3.1.179). Catalysed by 3-oxoacyl-[acyl-carrier-protein] synthase II: fabF.
7. 3-Ketopimeloyl-[acp] methyl ester <=> 3-Hydroxypimeloyl-[acp] methyl ester. 3-Ketopimeloyl-[acp] methyl ester + NADPH + H+ <=> 3-Hydroxypimeloyl-[acp] methyl ester + NADP+ (R10120, EC 1.1.1.100). Catalysed by 3-oxoacyl-[acyl-carrier protein] reductase: fabG.
8. 3-Hydroxypimeloyl-[acp] methyl ester <=> Enoylpimeloyl-[acp] methyl ester. Reaction R10121. No gene is listed for this step.
9. Enoylpimeloyl-[acp] methyl ester <=> Pimeloyl-[acyl-carrier protein] methyl ester. Enoylpimeloyl-[acp] methyl ester + NADPH + H+ <=> Pimeloyl-[acyl-carrier protein] methyl ester + NADP+ (R10122, EC 1.3.1.10). Catalysed by enoyl-[acyl-carrier protein] reductase I: CO230_11105.
10. Pimeloyl-[acyl-carrier protein] methyl ester <=> Pimeloyl-[acyl-carrier protein]. Reaction R09725. No gene is listed for this step.

## Arginine biosynthesis, glutamate => acetylcitrulline => arginine (module M00845, partly present)
1. L-Glutamate <=> N-Acetyl-L-glutamate. Reaction R00259. No gene is listed for this step.
2. N-Acetyl-L-glutamate <=> N-Acetyl-L-glutamate 5-phosphate. ATP + N-Acetyl-L-glutamate <=> ADP + N-Acetyl-L-glutamate 5-phosphate (R02649, EC 2.7.2.8). Catalysed by acetylglutamate kinase: argB (CO230_05770).
3. N-Acetyl-L-glutamate 5-phosphate <=> N-Acetyl-L-glutamate 5-semialdehyde. N-Acetyl-L-glutamate 5-semialdehyde + Orthophosphate + NADP+ <=> N-Acetyl-L-glutamate 5-phosphate + NADPH + H+ (R03443, EC 1.2.1.38). Catalysed by N-acetyl-gamma-glutamyl-phosphate reductase: CO230_05755.
4. N-Acetyl-L-glutamate 5-semialdehyde <=> N-Acetylornithine. N-Acetylornithine + 2-Oxoglutarate <=> N-Acetyl-L-glutamate 5-semialdehyde + L-Glutamate (R02283, EC 2.6.1.11). Catalysed by acetylornithine/N-succinyldiaminopimelate aminotransferase: CO230_05760, CO230_07970.
5. N-Acetylornithine + Carbamoyl phosphate <=> N-Acetyl-L-citrulline. Reaction R07245. No gene is listed for this step.
6. N-Acetyl-L-citrulline <=> L-Citrulline. N-Acetyl-L-citrulline + H2O <=> Acetate + L-Citrulline (R09107, EC 3.5.1.16). Catalysed by acetylornithine deacetylase: CO230_05780.
7. L-Citrulline + L-Aspartate <=> N-(L-Arginino)succinate. ATP + L-Citrulline + L-Aspartate <=> AMP + Diphosphate + N-(L-Arginino)succinate (R01954, EC 6.3.4.5). Catalysed by argininosuccinate synthase: argG (CO230_05750).
8. N-(L-Arginino)succinate <=> L-Arginine + Fumarate. N-(L-Arginino)succinate <=> Fumarate + L-Arginine (R01086, EC 4.3.2.1). Catalysed by argininosuccinate lyase: argH (CO230_05785).

## PreQ1 biosynthesis, GTP => 7-Aminomethyl-7-deazaguanine (module M00988, partly present)
1. GTP <=> Formamidopyrimidine nucleoside triphosphate. Reaction R00428 (CO230_10385), as in step 1 of module M00126.
2. Formamidopyrimidine nucleoside triphosphate <=> 2,5-Diaminopyrimidine nucleoside triphosphate. Reaction R05046 (CO230_10385), as in step 2 of module M00126.
3. 2,5-Diaminopyrimidine nucleoside triphosphate <=> 2,5-Diamino-6-(5'-triphosphoryl-3',4'-trihydroxy-2'-oxopentyl)-amino-4-oxopyrimidine. Reaction R05048 (CO230_10385), as in step 3 of module M00126.
4. 2,5-Diamino-6-(5'-triphosphoryl-3',4'-trihydroxy-2'-oxopentyl)-amino-4-oxopyrimidine <=> 7,8-Dihydroneopterin 3'-triphosphate. Reaction R04639 (CO230_10385), as in step 4 of module M00126.
5. 7,8-Dihydroneopterin 3'-triphosphate <=> 6-Carboxy-5,6,7,8-tetrahydropterin. 7,8-Dihydroneopterin 3'-triphosphate + H2O <=> 6-Carboxy-5,6,7,8-tetrahydropterin + Acetaldehyde + Triphosphate (R09959, EC 4.1.2.50). Catalysed by 6-pyruvoyltetrahydropterin/6-carboxytetrahydropterin synthase: CO230_08105.
6. 6-Carboxy-5,6,7,8-tetrahydropterin <=> 7-Carboxy-7-carbaguanine. 6-Carboxy-5,6,7,8-tetrahydropterin <=> 7-Carboxy-7-carbaguanine + Ammonia (R10002, EC 4.3.99.3). Catalysed by 7-carboxy-7-deazaguanine synthase: CO230_00580.
7. 7-Carboxy-7-carbaguanine <=> 7-Cyano-7-carbaguanine. Reaction R09978. No gene is listed for this step.
8. 7-Cyano-7-carbaguanine <=> 7-Aminomethyl-7-carbaguanine. Reaction R07605. No gene is listed for this step.

## Shikimate pathway, phosphoenolpyruvate + erythrose-4P => chorismate (module M00022, partly present)
1. Phosphoenolpyruvate + D-Erythrose 4-phosphate <=> 2-Dehydro-3-deoxy-D-arabino-heptonate 7-phosphate. Reaction R01826. No gene is listed for this step.
2. 2-Dehydro-3-deoxy-D-arabino-heptonate 7-phosphate <=> 3-Dehydroquinate. 2-Dehydro-3-deoxy-D-arabino-heptonate 7-phosphate <=> 3-Dehydroquinate + Orthophosphate (R03083, EC 4.2.3.4). Catalysed by 3-dehydroquinate synthase: aroB (CO230_07150).
3. 3-Dehydroquinate <=> 3-Dehydroshikimate. 3-Dehydroquinate <=> 3-Dehydroshikimate + H2O (R03084, EC 4.2.1.10). Catalysed by 3-dehydroquinate dehydratase II: CO230_01740.
4. 3-Dehydroshikimate <=> Shikimate. Reaction R02413. No gene is listed for this step.
5. Shikimate <=> Shikimate 3-phosphate. ATP + Shikimate <=> ADP + Shikimate 3-phosphate (R02412, EC 2.7.1.71). Catalysed by shikimate kinase: CO230_03215.
6. Shikimate 3-phosphate <=> 5-O-(1-Carboxyvinyl)-3-phosphoshikimate. Phosphoenolpyruvate + Shikimate 3-phosphate <=> Orthophosphate + 5-O-(1-Carboxyvinyl)-3-phosphoshikimate (R03460, EC 2.5.1.19). Catalysed by 3-phosphoshikimate 1-carboxyvinyltransferase: CO230_01810.
7. 5-O-(1-Carboxyvinyl)-3-phosphoshikimate <=> Chorismate. 5-O-(1-Carboxyvinyl)-3-phosphoshikimate <=> Chorismate + Orthophosphate (R01714, EC 4.2.3.5). Catalysed by chorismate synthase: CO230_10190.

## Pyrimidine deoxyribonucleotide biosynthesis, UDP => dTTP (module M00938, partly present)
1. UDP <=> dUDP. Reaction R02018 (CO230_02770, CO230_04400, CO230_02760), as in step 7 of module M00053.
2. dUDP <=> dUTP. Reaction R02331 (CO230_06310), as in step 8 of module M00053.
3. dUTP <=> dUMP. dUTP + H2O <=> dUMP + Diphosphate (R02100, EC 3.6.1.23). Catalysed by dUTP diphosphatase: CO230_01045.
4. dUMP <=> dTMP. dUMP + 5,10-Methylenetetrahydrofolate <=> Dihydrofolate + dTMP (R02101, EC 2.1.1.45). Catalysed by thymidylate synthase: CO230_09030.
5. dTMP <=> dTDP. Reaction R02094. No gene is listed for this step.
6. dTDP <=> dTTP. ATP + dTDP <=> ADP + dTTP (R02093, EC 2.7.4.6). Catalysed by nucleoside-diphosphate kinase: CO230_06310.

## Tyrosine degradation, tyrosine => homogentisate (module M00044, partly present)
1. L-Tyrosine <=> 3-(4-Hydroxyphenyl)pyruvate. L-Tyrosine + 2-Oxoglutarate <=> 3-(4-Hydroxyphenyl)pyruvate + L-Glutamate (R00734, EC 2.6.1.1, 2.6.1.9). Catalysed by aspartate aminotransferase: CO230_05110, CO230_06245, CO230_09735; histidinol-phosphate aminotransferase: hisC.
2. 3-(4-Hydroxyphenyl)pyruvate <=> Homogentisate. 3-(4-Hydroxyphenyl)pyruvate + Oxygen <=> Homogentisate + CO2 (R02521, EC 1.13.11.27). Catalysed by 4-hydroxyphenylpyruvate dioxygenase: hppD (CO230_03045).
3. Homogentisate <=> 4-Maleylacetoacetate. Homogentisate + Oxygen <=> 4-Maleylacetoacetate (R02519, EC 1.13.11.5). Catalysed by homogentisate 1,2-dioxygenase: CO230_03060.
4. 4-Maleylacetoacetate <=> 4-Fumarylacetoacetate. Reaction R03181. No gene is listed for this step.
5. 4-Fumarylacetoacetate <=> Acetoacetate + Fumarate. Acetoacetate + Fumarate <=> 4-Fumarylacetoacetate + H2O (R01364, EC 3.7.1.2). Catalysed by fumarylacetoacetase: fahA (CO230_03035).

## Pantothenate biosynthesis, valine/L-aspartate => pantothenate (module M00119, partly present)
1. L-Valine <=> 3-Methyl-2-oxobutanoic acid. L-Valine + 2-Oxoglutarate <=> 3-Methyl-2-oxobutanoic acid + L-Glutamate (R01214, EC 2.6.1.42). Catalysed by branched-chain amino acid aminotransferase: CO230_06275.
2. 3-Methyl-2-oxobutanoic acid <=> 2-Dehydropantoate. 5,10-Methylenetetrahydrofolate + 3-Methyl-2-oxobutanoic acid + H2O <=> Tetrahydrofolate + 2-Dehydropantoate (R01226, EC 2.1.2.11). Catalysed by 3-methyl-2-oxobutanoate hydroxymethyltransferase: panB (CO230_00695).
3. 2-Dehydropantoate <=> (R)-Pantoate. Reaction R02472. No gene is listed for this step.
4. New starting compound: L-Aspartate <=> beta-Alanine. L-Aspartate <=> beta-Alanine + CO2 (R00489, EC 4.1.1.11). Catalysed by aspartate 1-decarboxylase: CO230_07940.
5. (R)-Pantoate + beta-Alanine <=> Pantothenate. ATP + (R)-Pantoate + beta-Alanine <=> AMP + Diphosphate + Pantothenate (R02473, EC 6.3.2.1). Catalysed by pantoate--beta-alanine ligase: CO230_03235.

## C5 isoprenoid biosynthesis, mevalonate pathway (module M00095, partly present)
1. Acetyl-CoA <=> Acetoacetyl-CoA. 2 Acetyl-CoA <=> CoA + Acetoacetyl-CoA (R00238, EC 2.3.1.16, 2.3.1.9). Catalysed by acetyl-CoA C-acetyltransferase: CO230_06905; acetyl-CoA acyltransferase: CO230_07005.
2. Acetoacetyl-CoA + Acetyl-CoA <=> (S)-3-Hydroxy-3-methylglutaryl-CoA. Reaction R01978. No gene is listed for this step.
3. (S)-3-Hydroxy-3-methylglutaryl-CoA <=> (R)-Mevalonate. Reaction R02082. No gene is listed for this step.
4. (R)-Mevalonate <=> (R)-5-Phosphomevalonate. ATP + (R)-Mevalonate <=> ADP + (R)-5-Phosphomevalonate (R02245, EC 2.7.1.36). Catalysed by mevalonate kinase: CO230_06895.
5. (R)-5-Phosphomevalonate <=> (R)-5-Diphosphomevalonate. Reaction R03245. No gene is listed for this step.
6. (R)-5-Diphosphomevalonate <=> Isopentenyl diphosphate. ATP + (R)-5-Diphosphomevalonate <=> ADP + Orthophosphate + Isopentenyl diphosphate + CO2 (R01121, EC 4.1.1.33). Catalysed by diphosphomevalonate decarboxylase: CO230_02545.
7. Isopentenyl diphosphate <=> Dimethylallyl diphosphate (R01123, EC 5.3.3.2). Catalysed by isopentenyl-diphosphate Delta-isomerase: CO230_03420.

## Denitrification, nitrate => nitrogen (module M00529, partly present)
1. Nitrate <=> Nitrite. Nitrite + Acceptor + H2O <=> Nitrate + Reduced acceptor (R00798, EC 1.7.99.-). Catalysed by assimilatory nitrate reductase catalytic subunit: CO230_10660.
2. Nitrite <=> Nitric oxide. Nitric oxide + H2O + Ferricytochrome c <=> Nitrite + Ferrocytochrome c + H+ (R00783, EC 1.7.2.1). Catalysed by nitrite reductase (NO-forming): nirK (CO230_09930). Alternatively: Nitric oxide + H2O + Oxidized azurin <=> Nitrite + Reduced azurin + H+ (R00785, EC 1.7.2.1). Catalysed by nitrite reductase (NO-forming): nirK.
3. Nitric oxide <=> Nitrous oxide. Reaction R00294. No gene is listed for this step.
4. Nitrous oxide <=> Nitrogen. Nitrogen + 2 Ferricytochrome c + H2O <=> Nitrous oxide + 2 Ferrocytochrome c + 2 H+ (R02804, EC 1.7.2.4). Catalysed by nitrous-oxide reductase: CO230_09410.

## Molybdenum cofactor biosynthesis, GTP => molybdenum cofactor (module M00880, partly present)
1. GTP <=> (8S)-3',8-Cyclo-7,8-dihydroguanosine 5'-triphosphate. GTP + S-Adenosyl-L-methionine + Reduced acceptor <=> (8S)-3',8-Cyclo-7,8-dihydroguanosine 5'-triphosphate + 5'-Deoxyadenosine + L-Methionine + Acceptor (R09394, EC 4.1.99.22). Catalysed by GTP 3',8-cyclase: moaA (CO230_10680).
2. (8S)-3',8-Cyclo-7,8-dihydroguanosine 5'-triphosphate <=> Precursor Z. (8S)-3',8-Cyclo-7,8-dihydroguanosine 5'-triphosphate + H2O <=> Precursor Z + Diphosphate (R11372, EC 4.6.1.17). Catalysed by cyclic pyranopterin monophosphate synthase: CO230_10715.
3. Precursor Z <=> Molybdopterin. Precursor Z + 2 Thiocarboxy-[sulfur-carrier protein] <=> Molybdopterin + 2 Sulfur-carrier protein (R09395, EC 2.8.1.12). Catalysed by molybdopterin synthase catalytic subunit: CO230_10710.
4. Molybdopterin <=> Adenylated molybdopterin. Reaction R09726. No gene is listed for this step.
5. Adenylated molybdopterin <=> Molybdoenzyme molybdenum cofactor. Adenylated molybdopterin + Molybdate <=> Molybdoenzyme molybdenum cofactor + AMP + H2O (R09735, EC 2.10.1.1). Catalysed by molybdopterin molybdotransferase: CO230_10685.

## UDP-MurNAc biosynthesis, Fru-6P => UDP-MurNAc (module M00995, partly present)
1. D-Fructose 6-phosphate <=> D-Glucosamine 6-phosphate. L-Glutamine + D-Fructose 6-phosphate <=> L-Glutamate + D-Glucosamine 6-phosphate (R00768, EC 2.6.1.16). Catalysed by glutamine---fructose-6-phosphate transaminase (isomerizing): glmS (CO230_03250).
2. D-Glucosamine 6-phosphate <=> alpha-D-Glucosamine 1-phosphate. Reaction R02060. No gene is listed for this step.
3. alpha-D-Glucosamine 1-phosphate <=> N-Acetyl-alpha-D-glucosamine 1-phosphate. Reaction R05332. No gene is listed for this step.
4. N-Acetyl-alpha-D-glucosamine 1-phosphate <=> UDP-N-acetyl-alpha-D-glucosamine. Reaction R00416. No gene is listed for this step.
5. UDP-N-acetyl-alpha-D-glucosamine <=> UDP-N-acetyl-3-(1-carboxyvinyl)-D-glucosamine. Phosphoenolpyruvate + UDP-N-acetyl-alpha-D-glucosamine <=> UDP-N-acetyl-3-(1-carboxyvinyl)-D-glucosamine + Orthophosphate (R00660, EC 2.5.1.7). Catalysed by UDP-N-acetylglucosamine 1-carboxyvinyltransferase: murA (CO230_08145).
6. UDP-N-acetyl-3-(1-carboxyvinyl)-D-glucosamine <=> UDP-N-acetylmuramate. UDP-N-acetylmuramate + NAD+ <=> UDP-N-acetyl-3-(1-carboxyvinyl)-D-glucosamine + NADH + H+ (R03191, EC 1.3.1.98). Catalysed by UDP-N-acetylmuramate dehydrogenase: CO230_09730. Alternatively: UDP-N-acetylmuramate + NADP+ <=> UDP-N-acetyl-3-(1-carboxyvinyl)-D-glucosamine + NADPH + H+ (R03192, EC 1.3.1.98). Catalysed by UDP-N-acetylmuramate dehydrogenase: CO230_09730.

## UDP-ManNAc3NAcA biosynthesis, UDP-GlcNAc => UDP-ManNAc3NAcA (module M01035, partly present)
1. UDP-N-acetyl-alpha-D-glucosamine <=> UDP-N-acetyl-2-amino-2-deoxy-D-glucuronate. Reaction R00421 (CO230_01445, CO230_01465), as in step 1 of module M01036.
2. UDP-N-acetyl-2-amino-2-deoxy-D-glucuronate <=> UDP-2-acetamido-2-deoxy-alpha-D-ribo-hex-3-uluronate. UDP-N-acetyl-2-amino-2-deoxy-D-glucuronate + NAD+ <=> UDP-2-acetamido-2-deoxy-alpha-D-ribo-hex-3-uluronate + NADH + H+ (R10140, EC 1.1.1.335). Catalysed by UDP-N-acetyl-2-amino-2-deoxyglucuronate dehydrogenase: CO230_02295.
3. UDP-2-acetamido-2-deoxy-alpha-D-ribo-hex-3-uluronate <=> UDP-2-acetamido-3-amino-2,3-dideoxy-alpha-D-glucuronate. UDP-2-acetamido-2-deoxy-alpha-D-ribo-hex-3-uluronate + L-Glutamate <=> UDP-2-acetamido-3-amino-2,3-dideoxy-alpha-D-glucuronate + 2-Oxoglutarate (R10141, EC 2.6.1.98). Catalysed by UDP-2-acetamido-2-deoxy-ribo-hexuluronate aminotransferase: CO230_03750.
4. UDP-2-acetamido-3-amino-2,3-dideoxy-alpha-D-glucuronate <=> UDP-2,3-diacetamido-2,3-dideoxy-alpha-D-glucuronate. Acetyl-CoA + UDP-2-acetamido-3-amino-2,3-dideoxy-alpha-D-glucuronate <=> CoA + UDP-2,3-diacetamido-2,3-dideoxy-alpha-D-glucuronate (R10100, EC 2.3.1.201). Catalysed by UDP-2-acetamido-3-amino-2,3-dideoxy-glucuronate N-acetyltransferase: CO230_01480.
5. UDP-2,3-diacetamido-2,3-dideoxy-alpha-D-glucuronate <=> UDP-2,3-diacetamido-2,3-dideoxy-alpha-D-mannuronate. Reaction R09600. No gene is listed for this step.

## Ornithine-ammonia cycle (module M00978, partly present)
1. Ammonia <=> L-Glutamine. ATP + L-Glutamate + Ammonia <=> ADP + Orthophosphate + L-Glutamine (R00253, EC 6.3.1.2). Catalysed by glutamine synthetase: CO230_00495.
2. L-Glutamine <=> Carbamoyl phosphate. 2 ATP + L-Glutamine + HCO3- + H2O <=> 2 ADP + Orthophosphate + L-Glutamate + Carbamoyl phosphate (R00575, EC 6.3.5.5). Catalysed by carbamoyl-phosphate synthase large subunit: CO230_06765; carbamoyl-phosphate synthase small subunit: CO230_06775.
3. Carbamoyl phosphate <=> L-Citrulline. Reaction R01398. No gene is listed for this step.
4. L-Citrulline <=> N-(L-Arginino)succinate. Reaction R01954 (argG), as in step 7 of module M00845.
5. N-(L-Arginino)succinate <=> L-Arginine. Reaction R01086 (argH), as in step 8 of module M00845.
6. L-Arginine <=> CO2 + Ammonia. Reaction R13308. No gene is listed for this step.

## Tyrosine biosynthesis, chorismate => HPP => tyrosine (module M00025, partly present)
1. Chorismate <=> Prephenate (R01715, EC 5.4.99.5). Catalysed by chorismate mutase: CO230_06320.
2. Prephenate <=> 3-(4-Hydroxyphenyl)pyruvate. Prephenate + NAD+ <=> 3-(4-Hydroxyphenyl)pyruvate + CO2 + NADH + H+ (R01728, EC 1.3.1.12). Catalysed by prephenate dehydrogenase: CO230_04940.
3. 3-(4-Hydroxyphenyl)pyruvate <=> L-Tyrosine. Reaction R00734 (CO230_05110, CO230_06245, CO230_09735, hisC), as in step 1 of module M00044.

## Methionine degradation (module M00035, partly present)
1. L-Methionine <=> S-Adenosyl-L-methionine. Orthophosphate + Diphosphate + S-Adenosyl-L-methionine <=> ATP + L-Methionine + H2O (R00177, EC 2.5.1.6). Catalysed by S-adenosylmethionine synthetase: CO230_00805.
2. S-Adenosyl-L-methionine <=> S-Adenosyl-L-homocysteine. Reaction R04858. No gene is listed for this step.
3. S-Adenosyl-L-homocysteine <=> L-Homocysteine. S-Adenosyl-L-homocysteine + H2O <=> Adenosine + L-Homocysteine (R00192, EC 3.13.2.1). Catalysed by adenosylhomocysteinase: CO230_03625.
4. L-Serine + L-Homocysteine <=> L-Cystathionine. Reaction R01290 (CO230_06040, CO230_07900), as in step 1 of module M00338.

## Adenine ribonucleotide biosynthesis, IMP => ADP,ATP (module M00049, partly present)
1. IMP <=> N6-(1,2-Dicarboxyethyl)-AMP. GTP + IMP + L-Aspartate <=> GDP + Orthophosphate + N6-(1,2-Dicarboxyethyl)-AMP (R01135, EC 6.3.4.4). Catalysed by adenylosuccinate synthase: CO230_07790.
2. N6-(1,2-Dicarboxyethyl)-AMP <=> AMP. Reaction R01083. No gene is listed for this step.
3. AMP <=> ADP. ATP + AMP <=> 2 ADP (R00127, EC 2.7.4.3). Catalysed by adenylate kinase: CO230_07800.
4. ADP <=> ATP. ATP + NDP <=> ADP + Nucleoside triphosphate (R00331, EC 2.7.4.6). Catalysed by nucleoside-diphosphate kinase: CO230_06310.

## C1-unit interconversion, prokaryotes (module M00140, partly present)
1. Tetrahydrofolate <=> 5,10-Methylenetetrahydrofolate. 5,10-Methylenetetrahydrofolate + Glycine + H2O <=> Tetrahydrofolate + L-Serine (R00945, EC 2.1.2.1). Catalysed by glycine hydroxymethyltransferase: glyA (CO230_10050).
2. 5,10-Methylenetetrahydrofolate <=> 5,10-Methenyltetrahydrofolate. 5,10-Methylenetetrahydrofolate + NADP+ <=> 5,10-Methenyltetrahydrofolate + NADPH (R01220, EC 1.5.1.5). Catalysed by methylenetetrahydrofolate dehydrogenase (NADP+) / methenyltetrahydrofolate cyclohydrolase: CO230_00585.
3. 5,10-Methenyltetrahydrofolate <=> 10-Formyltetrahydrofolate. 5,10-Methenyltetrahydrofolate + H2O <=> 10-Formyltetrahydrofolate + H+ (R01655, EC 3.5.4.9). Catalysed by methylenetetrahydrofolate dehydrogenase (NADP+) / methenyltetrahydrofolate cyclohydrolase: CO230_00585.
4. 10-Formyltetrahydrofolate <=> Tetrahydrofolate. Reaction R00943. No gene is listed for this step.

## C4-dicarboxylic acid cycle, phosphoenolpyruvate carboxykinase type (module M00170, partly present)
1. Phosphoenolpyruvate <=> Oxaloacetate. Orthophosphate + Oxaloacetate <=> H2O + Phosphoenolpyruvate + CO2 (R00345, EC 4.1.1.31). Catalysed by phosphoenolpyruvate carboxylase: CO230_03740.
2. Oxaloacetate <=> L-Aspartate. L-Aspartate + 2-Oxoglutarate <=> Oxaloacetate + L-Glutamate (R00355, EC 2.6.1.1). Catalysed by aspartate aminotransferase: CO230_05110, CO230_06245, CO230_09735.
3. L-Aspartate <=> Oxaloacetate. Reaction R00355 (CO230_05110, CO230_06245, CO230_09735), as in step 2 of module M00170.
4. Oxaloacetate <=> Phosphoenolpyruvate. Reaction R00341 (pckA), as in step 1 of module M00003.

## UDP-MurNAc biosynthesis, anhMurNAc => UDP-MurNAc (module M00996, partly present)
1. 1,6-Anhydro-N-acetyl-beta-muramate <=> N-Acetylmuramic acid 6-phosphate. ATP + 1,6-Anhydro-N-acetyl-beta-muramate + H2O <=> ADP + N-Acetylmuramic acid 6-phosphate (R12755, EC 2.7.1.170). Catalysed by anhydro-N-acetylmuramic acid kinase: CO230_06065.
2. N-Acetylmuramic acid 6-phosphate <=> N-Acetylmuramate. Reaction R11785. No gene is listed for this step.
3. N-Acetylmuramate <=> N-Acetylmuramic acid alpha-1-phosphate. N-Acetylmuramate + ATP <=> N-Acetylmuramic acid alpha-1-phosphate + ADP (R11024, EC 2.7.1.221). Catalysed by N-acetylmuramate 1-kinase: CO230_11000.
4. N-Acetylmuramic acid alpha-1-phosphate <=> UDP-N-acetylmuramate. N-Acetylmuramic acid alpha-1-phosphate + UTP <=> UDP-N-acetylmuramate + Diphosphate (R11025, EC 2.7.7.99). Catalysed by N-acetyl-alpha-D-muramate 1-phosphate uridylyltransferase: CO230_11010.

## Serine biosynthesis, glycerate-3P => serine (module M00020, partly present)
1. 3-Phospho-D-glycerate <=> 3-Phosphonooxypyruvate. 3-Phospho-D-glycerate + NAD+ <=> 3-Phosphonooxypyruvate + NADH + H+ (R01513, EC 1.1.1.95). Catalysed by D-3-phosphoglycerate dehydrogenase / 2-oxoglutarate reductase: CO230_00720, CO230_03430, CO230_06675.
2. 3-Phosphonooxypyruvate <=> O-Phospho-L-serine. O-Phospho-L-serine + 2-Oxoglutarate <=> 3-Phosphonooxypyruvate + L-Glutamate (R04173, EC 2.6.1.52). Catalysed by phosphoserine aminotransferase: CO230_06670.
3. O-Phospho-L-serine <=> L-Serine. Reaction R00582. No gene is listed for this step.

## Polyamine biosynthesis, arginine => agmatine => putrescine => spermidine (module M00133, partly present)
1. L-Arginine <=> Agmatine. L-Arginine <=> Agmatine + CO2 (R00566, EC 4.1.1.19). Catalysed by arginine decarboxylase: CO230_10470.
2. Agmatine <=> Putrescine. Agmatine + H2O <=> Putrescine + Urea (R01157, EC 3.5.3.11). Catalysed by agmatinase: speB (CO230_10455).
3. New starting compound: S-Adenosyl-L-methionine <=> S-Adenosylmethioninamine. Reaction R00178. No gene is listed for this step.
4. S-Adenosylmethioninamine + Putrescine <=> Spermidine. Reaction R01920. No gene is listed for this step.

## Propanoyl-CoA metabolism, propanoyl-CoA => succinyl-CoA (module M00741, partly present)
1. Propanoyl-CoA <=> (S)-Methylmalonyl-CoA. Reaction R01859. No gene is listed for this step.
2. (S)-Methylmalonyl-CoA <=> (R)-Methylmalonyl-CoA. (R)-Methylmalonyl-CoA <=> (S)-Methylmalonyl-CoA (R02765, EC 5.1.99.1). Catalysed by methylmalonyl-CoA/ethylmalonyl-CoA epimerase: mce (CO230_08360).
3. (R)-Methylmalonyl-CoA <=> Succinyl-CoA (R00833, EC 5.4.99.2). Catalysed by methylmalonyl-CoA mutase: CO230_06950.

## Glycogen degradation, glycogen => glucose-6P (module M00855, partly present)
1. Starch <=> D-Glucose 1-phosphate. Starch + Orthophosphate <=> Amylose + D-Glucose 1-phosphate (R02111, EC 2.4.1.1). Catalysed by glycogen phosphorylase: CO230_04255; 4-alpha-glucanotransferase: CO230_10375.
2. D-Glucose 1-phosphate <=> D-Glucose 6-phosphate (R08639, EC 5.4.2.2). Catalysed by phosphoglucomutase: CO230_05105.

## Guanine ribonucleotide degradation, GMP => Urate (module M00959, partly present)
1. GMP <=> Guanosine. GMP + H2O <=> Guanosine + Orthophosphate (R01227, EC 3.1.3.5). Catalysed by 5'-nucleotidase: CO230_03185; 5'/3'-nucleotidase: CO230_11960.
2. Guanosine <=> Guanine. Guanosine + Orthophosphate <=> Guanine + alpha-D-Ribose 1-phosphate (R02147, EC 2.4.2.1). Catalysed by purine-nucleoside phosphorylase: deoD (CO230_01005).
3. Guanine <=> Xanthine. Reaction R01676. No gene is listed for this step.
4. Xanthine <=> Urate. Reaction R02103 or R02107. No gene is listed for this step.

## Zeaxanthin biosynthesis, lycopene => beta-carotene => zeaxanthin (module M01045, partly present)
1. Lycopene <=> gamma-Carotene. Reaction R05341. No gene is listed for this step.
2. gamma-Carotene <=> beta-Carotene. Reaction R03824. No gene is listed for this step.
3. beta-Carotene => beta-Cryptoxanthin. beta-Carotene + 2 Reduced ferredoxin + H+ + Oxygen <=> beta-Cryptoxanthin + 2 Oxidized ferredoxin + H2O (R07558, EC 1.14.15.24). Catalysed by beta-carotene 3-hydroxylase: CO230_04760.
4. beta-Cryptoxanthin => Zeaxanthin. beta-Cryptoxanthin + 2 Reduced ferredoxin + H+ + Oxygen <=> Zeaxanthin + 2 Oxidized ferredoxin + H2O (R07559, EC 1.14.15.24). Catalysed by beta-carotene 3-hydroxylase: CO230_04760.

## Further reactions
  (S)-3-Hydroxyhexadecanoyl-CoA <=> 3-Oxopalmitoyl-CoA. (S)-3-Hydroxyhexadecanoyl-CoA + NAD+ <=> 3-Oxopalmitoyl-CoA + NADH + H+ (R04737, EC 1.1.1.35). Catalysed by 3-hydroxyacyl-CoA dehydrogenase: CO230_06995.
  3-Oxopalmitoyl-CoA <=> Tetradecanoyl-CoA + Acetyl-CoA. Tetradecanoyl-CoA + Acetyl-CoA <=> CoA + 3-Oxopalmitoyl-CoA (R03991, EC 2.3.1.16). Catalysed by acetyl-CoA acyltransferase: CO230_07005.
  (S)-3-Hydroxytetradecanoyl-CoA <=> 3-Oxotetradecanoyl-CoA. (S)-3-Hydroxytetradecanoyl-CoA + NAD+ <=> 3-Oxotetradecanoyl-CoA + NADH (R04739, EC 1.1.1.35). Catalysed by 3-hydroxyacyl-CoA dehydrogenase: CO230_06995.
  3-Oxotetradecanoyl-CoA <=> Lauroyl-CoA + Acetyl-CoA. Lauroyl-CoA + Acetyl-CoA <=> CoA + 3-Oxotetradecanoyl-CoA (R03858, EC 2.3.1.16). Catalysed by acetyl-CoA acyltransferase: CO230_07005.
  (S)-3-Hydroxydodecanoyl-CoA <=> 3-Oxododecanoyl-CoA. (S)-3-Hydroxydodecanoyl-CoA + NAD+ <=> 3-Oxododecanoyl-CoA + NADH + H+ (R04741, EC 1.1.1.35). Catalysed by 3-hydroxyacyl-CoA dehydrogenase: CO230_06995.
  3-Oxododecanoyl-CoA <=> Decanoyl-CoA + Acetyl-CoA. Decanoyl-CoA + Acetyl-CoA <=> CoA + 3-Oxododecanoyl-CoA (R04742, EC 2.3.1.16). Catalysed by acetyl-CoA acyltransferase: CO230_07005.
  (S)-Hydroxydecanoyl-CoA <=> 3-Oxodecanoyl-CoA. (S)-Hydroxydecanoyl-CoA + NAD+ <=> 3-Oxodecanoyl-CoA + NADH + H+ (R04743, EC 1.1.1.35). Catalysed by 3-hydroxyacyl-CoA dehydrogenase: CO230_06995.
  3-Oxodecanoyl-CoA <=> Octanoyl-CoA + Acetyl-CoA. Octanoyl-CoA + Acetyl-CoA <=> CoA + 3-Oxodecanoyl-CoA (R03778, EC 2.3.1.16). Catalysed by acetyl-CoA acyltransferase: CO230_07005.
  (S)-3-Hydroxyoctanoyl-CoA <=> 3-Oxooctanoyl-CoA. (S)-3-Hydroxyoctanoyl-CoA + NAD+ <=> 3-Oxooctanoyl-CoA + NADH + H+ (R04745, EC 1.1.1.35). Catalysed by 3-hydroxyacyl-CoA dehydrogenase: CO230_06995.
  3-Oxooctanoyl-CoA <=> Hexanoyl-CoA + Acetyl-CoA. Hexanoyl-CoA + Acetyl-CoA <=> CoA + 3-Oxooctanoyl-CoA (R04747, EC 2.3.1.16). Catalysed by acetyl-CoA acyltransferase: CO230_07005.
  (S)-Hydroxyhexanoyl-CoA <=> 3-Oxohexanoyl-CoA. (S)-Hydroxyhexanoyl-CoA + NAD+ <=> 3-Oxohexanoyl-CoA + NADH + H+ (R04748, EC 1.1.1.35). Catalysed by 3-hydroxyacyl-CoA dehydrogenase: CO230_06995.
  3-Oxohexanoyl-CoA <=> Butanoyl-CoA + Acetyl-CoA. Acetyl-CoA + Butanoyl-CoA <=> CoA + 3-Oxohexanoyl-CoA (R01177, EC 2.3.1.16, 2.3.1.9). Catalysed by acetyl-CoA C-acetyltransferase: CO230_06905; acetyl-CoA acyltransferase: CO230_07005.
  Crotonoyl-CoA <=> (S)-3-Hydroxybutanoyl-CoA. (S)-3-Hydroxybutanoyl-CoA <=> Crotonoyl-CoA + H2O (R03026, EC 4.2.1.150). Catalysed by short-chain-enoyl-CoA hydratase: CO230_00790.
  (S)-3-Hydroxybutanoyl-CoA <=> Acetoacetyl-CoA. (S)-3-Hydroxybutanoyl-CoA + NAD+ <=> Acetoacetyl-CoA + NADH + H+ (R01975, EC 1.1.1.35). Catalysed by 3-hydroxyacyl-CoA dehydrogenase: CO230_06995.
  3-Oxo-OPC8-CoA <=> OPC6-CoA. OPC6-CoA + Acetyl-CoA <=> CoA + 3-Oxo-OPC8-CoA (R07891, EC 2.3.1.16). Catalysed by acetyl-CoA acyltransferase: CO230_07005.
  3-Oxo-OPC6-CoA <=> OPC4-CoA. OPC4-CoA + Acetyl-CoA <=> CoA + 3-Oxo-OPC6-CoA (R07895, EC 2.3.1.16). Catalysed by acetyl-CoA acyltransferase: CO230_07005.
  3-Oxo-OPC4-CoA <=> (+)-7-Isojasmonic acid CoA. (+)-7-Isojasmonic acid CoA + Acetyl-CoA <=> CoA + 3-Oxo-OPC4-CoA (R07899, EC 2.3.1.16). Catalysed by acetyl-CoA acyltransferase: CO230_07005.
  (2S)-Ethylmalonyl-CoA <=> (2R)-Ethylmalonyl-CoA (R09979, EC 5.1.99.1). Catalysed by methylmalonyl-CoA/ethylmalonyl-CoA epimerase: mce.
  2-Oxoglutarate <=> L-Glutamate. L-Glutamate + NADP+ + H2O <=> 2-Oxoglutarate + Ammonia + NADPH + H+ (R00248, EC 1.4.1.4). Catalysed by glutamate dehydrogenase (NADP+): CO230_00400.
  D-Erythrose 4-phosphate + Glycerone phosphate <=> Sedoheptulose 1,7-bisphosphate. Sedoheptulose 1,7-bisphosphate <=> Glycerone phosphate + D-Erythrose 4-phosphate (R01829, EC 4.1.2.13). Catalysed by fructose-bisphosphate aldolase, class II: CO230_11595.
  (S)-3-Methyl-2-oxopentanoic acid <=> L-Isoleucine. L-Isoleucine + 2-Oxoglutarate <=> (S)-3-Methyl-2-oxopentanoic acid + L-Glutamate (R02199, EC 2.6.1.42). Catalysed by branched-chain amino acid aminotransferase: CO230_06275.
  5-Oxopentanoate <=> Glutarate. 5-Oxopentanoate + NAD+ + H2O <=> Glutarate + NADH + H+ (R02401, EC 1.2.1.20). Catalysed by succinate-semialdehyde dehydrogenase / glutarate-semialdehyde dehydrogenase: CO230_02915.
  Glutaryl-CoA <=> Crotonoyl-CoA. Glutaryl-CoA + Electron-transferring flavoprotein <=> Crotonoyl-CoA + Reduced electron-transferring flavoprotein + CO2 (R02488, EC 1.3.8.6). Catalysed by glutaryl-CoA dehydrogenase: CO230_06230.
  L-2-Aminoadipate 6-semialdehyde <=> L-2-Aminoadipate (R13037). Catalysed by L-aminoadipate-semialdehyde dehydrogenase: CO230_06730.
  alpha-D-Glucose 6-phosphate <=> beta-D-Glucose 6-phosphate (R02739, EC 5.3.1.9). Catalysed by glucose-6-phosphate isomerase: CO230_00590.
  Uridine <=> alpha-D-Ribose 1-phosphate. Uridine + Orthophosphate <=> Uracil + alpha-D-Ribose 1-phosphate (R01876, EC 2.4.2.3). Catalysed by uridine phosphorylase: CO230_11115.
  Thiamin monophosphate <=> Thiamin diphosphate. ATP + Thiamin monophosphate <=> ADP + Thiamin diphosphate (R00617, EC 2.7.4.16). Catalysed by thiamine-monophosphate kinase: thiL (CO230_11330).
  2-Methoxy-6-all-trans-polyprenyl-1,4-benzoquinol <=> 5-Methoxy-2-methyl-3-(all-trans-polyprenyl)benzene-1,4-diol. S-Adenosyl-L-methionine + 2-Methoxy-6-all-trans-polyprenyl-1,4-benzoquinol <=> S-Adenosyl-L-homocysteine + 5-Methoxy-2-methyl-3-(all-trans-polyprenyl)benzene-1,4-diol (R09737, EC 2.1.1.201). Catalysed by demethylmenaquinone methyltransferase / 2-methoxy-6-polyprenyl-1,4-benzoquinol methylase: CO230_03380.
  L-Homocysteine <=> L-Methionine. 5-Methyltetrahydrofolate + L-Homocysteine <=> Tetrahydrofolate + L-Methionine (R00946, EC 2.1.1.13). Catalysed by 5-methyltetrahydrofolate--homocysteine methyltransferase: CO230_01790, metH (CO230_01795).
  Cob(II)yrinate a,c diamide <=> Adenosyl cobyrinate a,c diamide. 2 ATP + 2 Cob(II)yrinate a,c diamide + [Reduced NADPH---hemoprotein reductase] <=> 2 Triphosphate + 2 Adenosyl cobyrinate a,c diamide + [Oxidized NADPH---hemoprotein reductase] (R12184, EC 2.5.1.17). Catalysed by cob(I)alamin adenosyltransferase: CO230_10480.
  2-Hydroxy-6-ketononatrienedioate <=> 2-Hydroxy-2,4-pentadienoate. 2-Hydroxy-6-ketononatrienedioate + H2O <=> 2-Hydroxy-2,4-pentadienoate + Fumarate (R06789, EC 3.7.1.14). Catalysed by 2-hydroxy-6-oxonona-2,4-dienedioate hydrolase: CO230_11485.
  Coproporphyrin III <=> Fe-coproporphyrin III. Fe-coproporphyrin III + 2 H+ <=> Coproporphyrin III + Fe2+ (R11329, EC 4.99.1.9). Catalysed by protoporphyrin/coproporphyrin ferrochelatase: CO230_10150.
  (2S,3R)-3-Hydroxybutane-1,2,3-tricarboxylate <=> Succinate. (2S,3R)-3-Hydroxybutane-1,2,3-tricarboxylate <=> Pyruvate + Succinate (R00409, EC 4.1.3.30). Catalysed by isocitrate/methylisocitrate lyase: CO230_08110.
  L-Leucine <=> 4-Methyl-2-oxopentanoate. L-Leucine + 2-Oxoglutarate <=> 4-Methyl-2-oxopentanoate + L-Glutamate (R01090, EC 2.6.1.42). Catalysed by branched-chain amino acid aminotransferase: CO230_06275.
  4-Methyl-2-oxopentanoate + Thiamin diphosphate <=> 3-Methyl-1-hydroxybutyl-ThPP + CO2 (R07601, EC 1.2.4.4). Catalysed by 2-oxoisovalerate dehydrogenase E1 component: CO230_05290.
  3-Methyl-1-hydroxybutyl-ThPP + Enzyme N6-(lipoyl)lysine <=> [Dihydrolipoyllysine-residue (2-methylpropanoyl)transferase] S-(3-methylbutanoyl)dihydrolipoyllysine + Thiamin diphosphate (R07602, EC 1.2.4.4). Catalysed by 2-oxoisovalerate dehydrogenase E1 component: CO230_05290.
  3-Methylcrotonyl-CoA <=> 3-Methylglutaconyl-CoA. ATP + 3-Methylcrotonyl-CoA + HCO3- <=> ADP + Orthophosphate + 3-Methylglutaconyl-CoA (R04138, EC 6.4.1.4). Catalysed by 3-methylcrotonyl-CoA carboxylase beta subunit: CO230_02990.
  Coenzyme M 7-mercaptoheptanoylthreonine-phosphate heterodisulfide <=> Coenzyme B + Coenzyme M. Coenzyme M 7-mercaptoheptanoylthreonine-phosphate heterodisulfide + Dihydromethanophenazine <=> Coenzyme B + Coenzyme M + Methanophenazine (R04540, EC 1.8.98.1). Catalysed by heterodisulfide reductase subunit D: CO230_00615.
  Anthraniloyl-CoA <=> 2-Methylquinolin-4-ol. Anthraniloyl-CoA + 2 Malonyl-CoA <=> 2-Methylquinolin-4-ol + 3 CO2 + 3 CoA (R12049, EC 2.3.1.-). Catalysed by acyl carrier protein: CO230_10570.
  Indoleglycerol phosphate <=> Indole. Indoleglycerol phosphate <=> Indole + D-Glyceraldehyde 3-phosphate (R02340, EC 4.2.1.20). Catalysed by tryptophan synthase alpha chain: CO230_04840; tryptophan synthase beta chain: trpB.
